pyruvate decarboxylation in Arabidopsis thaliana
Subsystem of ArabidopsisCoreModel (emilpaulitz/PCM), a genome-scale metabolic model of Arabidopsis thaliana. It holds 5 reactions and 10 genes.

- (R)-N6-lipoyl-L-lysyl-[protein] + 2-(alpha-Hydroxyethyl)thiamine diphosphate → (R)-N6-(S8-acetyldihydrolipoyl)-L-lysine residue + ThPP, Thiamine pyrophosphate in the chloroplast. Pyr dehydrogenase (EC 1.2.4.1), encoded by PDH-E1 ALPHA or PDH-E1 BETA or AT2G34590.
- CoA + (R)-N6-(S8-acetyldihydrolipoyl)-L-lysine residue ⇌ [FA0705] CoA 2:0 [Acetyl coenzyme A] + (R)-N6-dihydrolipoyl-L-lysyl-(protein) in the chloroplast. DHL acetyltransferase (EC 2.3.1.12), encoded by EMB3003 or LTA2.
- Pyruvate + Thiamine diphosphate + H+ → 2-(alpha-Hydroxyethyl)thiamine diphosphate + CO2 in the mitochondrion. Pyr dehydrogenase (EC 2.2.1.6, 1.2.4.1), encoded by E1 ALPHA and MAB1.
- 2-(alpha-Hydroxyethyl)thiamine diphosphate + Lipoamide → Thiamine diphosphate + Acetyldihydrolipoamide in the mitochondrion. Pyr dehydrogenase (EC 1.2.4.1), encoded by E1 ALPHA and MAB1.
- Acetyldihydrolipoamide + CoA → Acetyl-Coenzyme A + Dihydrolipoamide in the mitochondrion. DHL acetyltransferase (EC 2.3.1.12), encoded by LTA3 or AT3G13930 or AT1G54220.

Genes: E1 ALPHA, MAB1, LTA3, AT3G13930, AT1G54220, EMB3003, LTA2, PDH-E1 ALPHA, PDH-E1 BETA, AT2G34590